filtered-Reactions.tbl (DriesClose/Validation-PaRMMoSaHN): isoprene biosynthesis II (engineered)
Organism: an organism or community that the file does not name
9 reactions and 7 genes.

1. Acetyl-CoA:acetyl-CoA C-acetyltransferase, EC 2.3.1.16, 2.3.1.9
   2 Acetyl-CoA <=> CoA + Acetoacetyl-CoA  (cytosol)
   Genes: MAHDIM_08525 or MAHDIM_10125
   KEGG R00238; MetaNetX MNXR95194

2. acetyl-CoA:acetoacetyl-CoA C-acetyltransferase (thioester-hydrolysing, carboxymethyl-forming), EC 2.3.3.10, 4.1.3.5
   H2O + Acetyl-CoA + Acetoacetyl-CoA => H+ + CoA + HMG-CoA  (cytosol)
   Genes: MAHDIM_08530
   KEGG R01978; MetaNetX MNXR107257

3. (R)-Mevalonate:NADP+ oxidoreductase (CoA acylating), EC 1.1.1.34
   2 H+ + 2 NADPH + HMG-CoA => 2 NADP + CoA + Mevalonic acid  (cytosol)
   Genes: MAHDIM_08520
   KEGG R02082; MetaNetX MNXR107304

4. ATP:(R)-mevalonate 5-phosphotransferase, EC 2.7.1.36
   ATP + Mevalonic acid => H+ + ADP + 5-phosphomevalonate  (cytosol)
   Genes: MAHDIM_02650
   KEGG R02245; MetaNetX MNXR101495

5. ATP:(R)-5-phosphomevalonate phosphotransferase, EC 2.7.4.2
   H+ + ATP + 5-phosphomevalonate <=> ADP + 5-diphosphomevalonate  (cytosol)
   KEGG R03245; MetaNetX MNXR103043

6. ATP:(R)-5-diphosphomevalonate carboxy-lyase (adding ATP; isopentenyl-diphosphate-forming), EC 4.1.1.33
   ATP + 5-diphosphomevalonate => Phosphate + CO2 + ADP + Isopentenyldiphosphate  (cytosol)
   Genes: MAHDIM_02655
   KEGG R01121; MetaNetX MNXR97776

7. Isopentenyl-diphosphate delta3-delta2-isomerase, EC 5.3.3.2
   Isopentenyldiphosphate <=> DMAPP  (cytosol)
   Genes: MAHDIM_02665
   KEGG R01123; MetaNetX MNXR100796

8. butanoyl-CoA:acetyl-CoA C-butanoyltransferase, EC 2.3.1.9, 2.3.1.16
   Acetyl-CoA + Butyryl-CoA <=> CoA + 3-Oxohexanoyl-CoA  (cytosol)
   Genes: MAHDIM_08525 or MAHDIM_10125
   KEGG R01177; MetaNetX MNXR95196

9. Isopentenyl phosphate isomerase, EC 5.3.3.2
   Isopentenyl phosphate <=> DMAP  (cytosol)
   Genes: MAHDIM_02665